AGORA2 Amazonia massiliensis MS4: Vitamin B6 metabolism
Organism: Amazonia massiliensis MS4
8 reactions and 8 genes.

reaction | equation | compartment | EC | gene rule | PMID
E4PD: Erythrose 4-phosphate dehydrogenase | D-Erythrose 4-phosphate + H2O + NAD+ ⇌ 4-Phospho-D-erythronate + 2 H+ + NADH | cytosol | 1.2.1.72 | Amazonia_massiliensis_MS4.RAST.CDS.2551 or Amazonia_massiliensis_MS4.RAST.CDS.1115 | -
PLPS: Pyridoxine biosynthesis glutamine amidotransferase | Glyceraldehyde 3-phosphate + L-glutamine + D-ribulose 5-phosphate(2-) → L-glutamate + 3 H2O + H+ + phosphate + Pyridoxal 5-phosphate | cytosol | 2.4.2.- | - | -
OHPBAT: O-Phospho-4-hydroxy-L-threonine:2-oxoglutarate aminotransferase | L-glutamate + 2-Oxo-3-hydroxy-4-phosphobutanoate ⇌ 2-Oxoglutarate + O-Phospho-4-hydroxy-L-threonine | cytosol | 2.6.1.52 | Amazonia_massiliensis_MS4.RAST.CDS.3449 | -
4HTHRS: 4-Hydroxy-L-threonine synthase | H2O + O-Phospho-4-hydroxy-L-threonine → 4-Hydroxy-L-threonine + phosphate | cytosol | 4.2.3.1 | Amazonia_massiliensis_MS4.RAST.CDS.1951 | -
PHTHRDH: NAD-dependent threonine 4-phosphate dehydrogenase | NAD+ + O-Phospho-4-hydroxy-L-threonine ⇌ 2-Amino-3-oxo-4-phosphonooxybutyrate + H+ + NADH | cytosol | 1.1.1.262 | Amazonia_massiliensis_MS4.RAST.CDS.335 or Amazonia_massiliensis_MS4.RAST.CDS.882 | -
PYDAMK: Pyridoxamine Kinase | ATP + Pyridoxamine → ADP + H+ + Pyridoxamine 5-phosphate | cytosol | 2.7.1.35 | Amazonia_massiliensis_MS4.RAST.CDS.524 or Amazonia_massiliensis_MS4.RAST.CDS.2716 | -
PYDXK: Pyridoxal Kinase | ATP + Pyridoxal → ADP + H+ + Pyridoxal 5-phosphate | cytosol | 2.7.1.35 | Amazonia_massiliensis_MS4.RAST.CDS.524 or Amazonia_massiliensis_MS4.RAST.CDS.2716 | -
PYDXNK: Pyridoxine Kinase | ATP + Pyridoxine → ADP + H+ + Pyridoxine 5-phosphate | cytosol | 2.7.1.35 | Amazonia_massiliensis_MS4.RAST.CDS.2716 or Amazonia_massiliensis_MS4.RAST.CDS.524 | -

Genes: Amazonia_massiliensis_MS4.RAST.CDS.1951, Amazonia_massiliensis_MS4.RAST.CDS.2551, Amazonia_massiliensis_MS4.RAST.CDS.1115, Amazonia_massiliensis_MS4.RAST.CDS.3449, Amazonia_massiliensis_MS4.RAST.CDS.335, Amazonia_massiliensis_MS4.RAST.CDS.882, Amazonia_massiliensis_MS4.RAST.CDS.524, Amazonia_massiliensis_MS4.RAST.CDS.2716